A KEGG organism pathway
Organism: Escherichia coli JJ1886 (Prokaryotes > Bacteria > Enterobacteria > Escherichia)
Projected from a reference pathway through KEGG orthologs, so not all of it need apply to this organism.

Reaction sequence 1
1. D-Fructose 6-phosphate => D-Glucosamine 6-phosphate. L-Glutamine + D-Fructose 6-phosphate <=> L-Glutamate + D-Glucosamine 6-phosphate (R00768, EC 2.6.1.16). Catalysed by glutamine---fructose-6-phosphate transaminase (isomerizing): P423_20685.
2. D-Glucosamine 6-phosphate <=> alpha-D-Glucosamine 1-phosphate. alpha-D-Glucosamine 1-phosphate <=> D-Glucosamine 6-phosphate (R02060, EC 5.4.2.10). Catalysed by phosphoglucosamine mutase: glmM (P423_17845).
3. alpha-D-Glucosamine 1-phosphate => N-Acetyl-alpha-D-glucosamine 1-phosphate. Acetyl-CoA + alpha-D-Glucosamine 1-phosphate <=> CoA + N-Acetyl-alpha-D-glucosamine 1-phosphate (R05332, EC 2.3.1.157). Catalysed by bifunctional UDP-N-acetylglucosamine pyrophosphorylase / glucosamine-1-phosphate N-acetyltransferase: glmU (P423_20690).
4. N-Acetyl-alpha-D-glucosamine 1-phosphate => UDP-N-acetyl-alpha-D-glucosamine. UTP + N-Acetyl-alpha-D-glucosamine 1-phosphate <=> Diphosphate + UDP-N-acetyl-alpha-D-glucosamine (R00416, EC 2.7.7.23). Catalysed by bifunctional UDP-N-acetylglucosamine pyrophosphorylase / glucosamine-1-phosphate N-acetyltransferase: glmU.
5. UDP-N-acetyl-alpha-D-glucosamine => UDP-N-acetyl-3-(1-carboxyvinyl)-D-glucosamine. Phosphoenolpyruvate + UDP-N-acetyl-alpha-D-glucosamine <=> UDP-N-acetyl-3-(1-carboxyvinyl)-D-glucosamine + Orthophosphate (R00660, EC 2.5.1.7). Catalysed by UDP-N-acetylglucosamine 1-carboxyvinyltransferase: P423_17910.
6. UDP-N-acetyl-3-(1-carboxyvinyl)-D-glucosamine => UDP-N-acetylmuramate. UDP-N-acetylmuramate + NAD+ <=> UDP-N-acetyl-3-(1-carboxyvinyl)-D-glucosamine + NADH + H+ (R03191, EC 1.3.1.98). Catalysed by UDP-N-acetylmuramate dehydrogenase: murB (P423_22035). Alternatively: UDP-N-acetylmuramate + NADP+ <=> UDP-N-acetyl-3-(1-carboxyvinyl)-D-glucosamine + NADPH + H+ (R03192, EC 1.3.1.98). Catalysed by UDP-N-acetylmuramate dehydrogenase: murB.

Reaction sequence 2
1. alpha-D-Glucose => alpha-D-Glucose 6-phosphate. ATP + alpha-D-Glucose <=> ADP + alpha-D-Glucose 6-phosphate (R01786, EC 2.7.1.2). Catalysed by glucokinase: glk (P423_13270).
2. alpha-D-Glucose 6-phosphate <=> D-Glucose 1-phosphate. D-Glucose 1-phosphate <=> alpha-D-Glucose 6-phosphate (R00959, EC 5.4.2.2). Catalysed by phosphoglucomutase: P423_03405.
3. D-Glucose 1-phosphate <=> UDP-glucose. UTP + D-Glucose 1-phosphate <=> Diphosphate + UDP-glucose (R00289, EC 2.7.7.9). Catalysed by UTP--glucose-1-phosphate uridylyltransferase: P423_06990, P423_11585.

Reaction sequence 3
1. D-Fructose 6-phosphate <=> D-Mannose 6-phosphate. D-Mannose 6-phosphate <=> D-Fructose 6-phosphate (R00772, EC 5.3.1.8). Catalysed by mannose-6-phosphate isomerase: P423_08635.
2. D-Mannose 6-phosphate <=> D-Mannose 1-phosphate (R01818, EC 5.4.2.8). Catalysed by phosphomannomutase: P423_11615.
3. D-Mannose 1-phosphate <=> GDP-mannose. GTP + D-Mannose 1-phosphate <=> Diphosphate + GDP-mannose (R00885, EC 2.7.7.13). Catalysed by mannose-1-phosphate guanylyltransferase: cpsB (P423_11625).

Reaction sequence 4
1. alpha-D-Galactose => alpha-D-Galactose 1-phosphate. ATP + alpha-D-Galactose <=> ADP + alpha-D-Galactose 1-phosphate (R01092, EC 2.7.1.6). Catalysed by galactokinase: P423_03740.
2. alpha-D-Galactose 1-phosphate <=> UDP-alpha-D-galactose. UDP-glucose + alpha-D-Galactose 1-phosphate <=> D-Glucose 1-phosphate + UDP-alpha-D-galactose (R00955, EC 2.7.7.12). Catalysed by UDPglucose--hexose-1-phosphate uridylyltransferase: P423_03745.

Further reactions
  1,6-Anhydro-N-acetyl-beta-muramate => N-Acetylmuramic acid 6-phosphate. ATP + 1,6-Anhydro-N-acetyl-beta-muramate + H2O <=> ADP + N-Acetylmuramic acid 6-phosphate (R12755, EC 2.7.1.170). Catalysed by anhydro-N-acetylmuramic acid kinase: anmK (P423_08775).
  UDP-glucose => UDP-glucuronate. UDP-glucose + H2O + 2 NAD+ <=> UDP-glucuronate + 2 NADH + 2 H+ (R00286, EC 1.1.1.22). Catalysed by UDPglucose 6-dehydrogenase: P423_11520.
  N-Acetyl-D-glucosamine => N-Acetyl-D-glucosamine 6-phosphate. ATP + N-Acetyl-D-glucosamine <=> ADP + N-Acetyl-D-glucosamine 6-phosphate (R01201, EC 2.7.1.59). Catalysed by N-acetylglucosamine kinase: P423_06010.
  UDP-glucose <=> UDP-alpha-D-galactose (R00291, EC 5.1.3.2). Catalysed by UDP-glucose 4-epimerase: P423_03750.
  D-Glucosamine 6-phosphate => D-Fructose 6-phosphate. D-Glucosamine 6-phosphate + H2O <=> D-Fructose 6-phosphate + Ammonia (R00765, EC 3.5.99.6). Catalysed by glucosamine-6-phosphate deaminase: nagB (P423_03305).
  UDP-N-acetyl-alpha-D-glucosamine <=> UDP-N-acetyl-D-mannosamine (R00420, EC 5.1.3.14). Catalysed by UDP-N-acetylglucosamine 2-epimerase (non-hydrolysing): P423_20955.
  Chitin => N-Acetyl-D-glucosamine. Chitin + H2O <=> N-Acetyl-D-glucosamine + Chitin (R01206, EC 3.2.1.14). Catalysed by bifunctional chitinase/lysozyme: P423_18660.
  N-Acetyl-D-mannosamine => N-Acetyl-D-mannosamine 6-phosphate. ATP + N-Acetyl-D-mannosamine <=> ADP + N-Acetyl-D-mannosamine 6-phosphate (R02705, EC 2.7.1.60). Catalysed by N-acylmannosamine kinase: P423_16500, P423_18045.
  N-Acetyl-D-mannosamine 6-phosphate <=> N-Acetyl-D-glucosamine 6-phosphate. N-Acetyl-D-glucosamine 6-phosphate <=> N-Acetyl-D-mannosamine 6-phosphate (R02087, EC 5.1.3.9). Catalysed by N-acylglucosamine-6-phosphate 2-epimerase: P423_18050.
  N-Acetyl-D-glucosamine 6-phosphate => D-Glucosamine 6-phosphate. N-Acetyl-D-glucosamine 6-phosphate + H2O <=> D-Glucosamine 6-phosphate + Acetate (R02059, EC 3.5.1.25). Catalysed by N-acetylglucosamine-6-phosphate deacetylase: nagA (P423_03300).
  N-Acetyl-D-glucosamine => N-Acetyl-D-glucosamine 6-phosphate. Protein N(pi)-phospho-L-histidine + N-Acetyl-D-glucosamine <=> Protein histidine + N-Acetyl-D-glucosamine 6-phosphate (R05199, EC 2.7.1.193). Catalysed by sugar PTS system EIIA component: P423_13410; N-acetylglucosamine PTS system EIICBA or EIICB component: P423_03310.
  Chitin => Chitobiose. Chitin + H2O <=> Chitobiose + Chitin (R02334, EC 3.2.1.14). Catalysed by bifunctional chitinase/lysozyme: P423_18660.
  Chitobiose => N-Acetyl-D-glucosamine. Chitobiose + H2O <=> 2 N-Acetyl-D-glucosamine (R00022, EC 3.2.1.52). Catalysed by beta-N-acetylhexosaminidase: P423_05950.
  N-Acetylmuramic acid 6-phosphate <=> N-Acetyl-D-glucosamine 6-phosphate. (R)-Lactate + N-Acetyl-D-glucosamine 6-phosphate <=> N-Acetylmuramic acid 6-phosphate + H2O (R08555, EC 4.2.1.126). Catalysed by N-acetylmuramic acid 6-phosphate etherase: murQ (P423_13455).
  N-Acetylmuramate => N-Acetylmuramic acid 6-phosphate. N-Acetylmuramate + Protein N(pi)-phospho-L-histidine <=> N-Acetylmuramic acid 6-phosphate + Protein histidine (R08559, EC 2.7.1.192). Catalysed by sugar PTS system EIIA component: P423_13410; N-acetylmuramic acid PTS system EIICB component: murP (P423_13460).
  alpha-D-Glucose 6-phosphate <=> beta-D-Fructose 6-phosphate (R02740, EC 5.3.1.9). Catalysed by glucose-6-phosphate isomerase: pgi (P423_22335).
  alpha-D-Glucose 6-phosphate <=> D-Fructose 6-phosphate (R13199, EC 5.3.1.9). Catalysed by glucose-6-phosphate isomerase: pgi.
  D-Glucose 1-phosphate <=> ADP-glucose. ATP + D-Glucose 1-phosphate <=> Diphosphate + ADP-glucose (R00948, EC 2.7.7.27). Catalysed by glucose-1-phosphate adenylyltransferase: glgC (P423_19110).
  D-Mannose => D-Mannose 6-phosphate. Protein N(pi)-phospho-L-histidine + D-Mannose <=> Protein histidine + D-Mannose 6-phosphate (R02630, EC 2.7.1.191). Catalysed by mannose PTS system EIIAB component: P423_09635; mannose PTS system EIIC component: P423_09640; mannose PTS system EIID component: P423_09645.
  GDP-L-fucose <=> GDP-4-dehydro-6-deoxy-D-mannose. GDP-L-fucose + NADP+ <=> GDP-4-dehydro-6-deoxy-D-mannose + NADPH + H+ (R05692, EC 1.1.1.271). Catalysed by GDP-L-fucose synthase: P423_11640.
  D-Fructose => D-Fructose 6-phosphate. ATP + D-Fructose <=> ADP + D-Fructose 6-phosphate (R00760, EC 2.7.1.4). Catalysed by fructokinase: P423_02010, P423_15170, P423_20295.
  D-Glucose => alpha-D-Glucose 6-phosphate. Protein N(pi)-phospho-L-histidine + D-Glucose <=> Protein histidine + alpha-D-Glucose 6-phosphate (R02738, EC 2.7.1.199). Catalysed by sugar PTS system EIIA component: P423_13410; glucose PTS system EIICB or EIICBA component: P423_05920; maltose/glucose PTS system EIICB component: P423_08670, P423_15575; glucose PTS system EIICBA or EIICB component: P423_21205.

Other genes on the map
  P423_16505: N-acetylneuraminate lyase [K01639; EC 4.1.3.3]
  P423_18060: N-acetylneuraminate lyase [K01639; EC 4.1.3.3]
  wecC (P423_20960): UDP-N-acetyl-D-mannosamine dehydrogenase [K02472; EC 1.1.1.336]
  P423_12625: bifunctional UDP-glucuronic acid decarboxylase/UDP-4-amino-4-deoxy-L-arabinose formyltransferase [K10011; EC 2.1.2.13, 1.1.1.305]
  P423_12615: UDP-4-amino-4-deoxy-L-arabinose-oxoglutarate aminotransferase [K07806; EC 2.6.1.87]
  P423_12620: UDP phosphate 4-deoxy-4-formamido-L-arabinose transferase [K10012; EC 2.4.2.53]
  P423_12630: 4-deoxy-4-formamido-L-arabinose-phospho-UDP deformylase [K13014; EC 3.5.1.-]
  P423_11645: GDP-mannose 4,6-dehydratase [K01711; EC 4.2.1.47]

Name of this pathway: Amino sugar and nucleotide sugar metabolism - Escherichia coli JJ1886
KEGG pathway ecoj00520
Class: Metabolism > Glycan biosynthesis and metabolism

Modules complete in this genome
  UDP-Glc biosynthesis, Glc => UDP-Glc (M00549)
  UDP-Gal biosynthesis, Gal => UDP-Gal (M00554)
  UDP-GlcNAc biosynthesis, prokaryotes, Fru-6P => UDP-GlcNAc (M00909)
  UDP-MurNAc biosynthesis, Fru-6P => UDP-MurNAc (M00995)
  GDP-Man biosynthesis, Fru-6P => GDP-Man (M01000)
